A KEGG organism pathway
Organism: Xylella fastidiosa subsp. fastidiosa GB514 (Prokaryotes > Bacteria > other Gammaproteobacteria > Xylella)
Projected from a reference pathway through KEGG orthologs, so not all of it need apply to this organism.

Reactions:
  trans-Cinnamate => cis-3-(3-Carboxyethenyl)-3,5-cyclohexadiene-1,2-diol. trans-Cinnamate + Oxygen + NADH + H+ <=> cis-3-(3-Carboxyethenyl)-3,5-cyclohexadiene-1,2-diol + NAD+ (R06783, EC 1.14.12.19). Catalysed by 3-phenylpropionate/trans-cinnamate dioxygenase ferredoxin component: XFLM_09040.
  Phenylpropanoate => cis-3-(Carboxy-ethyl)-3,5-cyclo-hexadiene-1,2-diol. Phenylpropanoate + Oxygen + NADH + H+ <=> cis-3-(Carboxy-ethyl)-3,5-cyclo-hexadiene-1,2-diol + NAD+ (R06782, EC 1.14.12.19). Catalysed by 3-phenylpropionate/trans-cinnamate dioxygenase ferredoxin component: XFLM_09040.
  Phenylpyruvate <=> L-Phenylalanine. L-Phenylalanine + 2-Oxoglutarate <=> Phenylpyruvate + L-Glutamate (R00694, EC 2.6.1.57, 2.6.1.9). Catalysed by histidinol-phosphate aminotransferase: XFLM_00390; aromatic-amino-acid transaminase: XFLM_05365.
  D-Phenylalanine => Phenylpyruvate. D-Phenylalanine + H2O + Quinone <=> Phenylpyruvate + Ammonia + Hydroquinone (R01374, EC 1.4.5.1). Catalysed by D-amino-acid dehydrogenase: XFLM_03560.

Name of this pathway: Phenylalanine metabolism - Xylella fastidiosa subsp. fastidiosa GB514
KEGG pathway xff00360
Class: Metabolism > Amino acid metabolism
